One subsystem of Path2Models BMID000000141711, a genome-scale metabolic model of Onion yellows phytoplasma (strain OY-M): 1 reaction and 1 gene.
The model assigns no subsystems; reactions are grouped by the KEGG pathway of their KEGG reaction, so a group may be only a fragment of its pathway. Arrows are two-way because the pipeline did not curate directions.

1. N-Succinyl-LL-2,6-diaminoheptanedioate amidohydrolase, EC 3.5.1.18
   succinate(2-) + (2S,6S)-2,6-diaminopimelic acid dizwitterion <=> N-(3-carboxylatopropionyl)-LL-2,6-diaminopimelate(2-) + H2O  (intracellular)
   Genes: PAM_290

Subsystem: Lysine biosynthesis